One subsystem of LPlantarum (Anna-cell/mimeco), a genome-scale metabolic model of an organism or community that the file does not name: 3 reactions and 3 genes.

- ATP + L-Aspartate <-> ADP + 4-Phospho-L-aspartate in the cytosol. ATP:L-aspartate 4-phosphotransferase (EC 2.7.2.4), encoded by WP_003641214.1.
- Phosphate + NADP + L-Aspartate4-semialdehyde <-> H+ + NADPH + 4-Phospho-L-aspartate in the cytosol. L-Aspartate-4-semialdehyde:NADP+ oxidoreductase (phosphorylating) (EC 1.2.1.11), encoded by WP_003642703.1.
- 2-Oxopropanal + 1,6-di-O-phosphonato-beta-D-fructofuranose -> Glyceraldehyde3-phosphate + 6-deoxy-5-ketofructose 1-phosphate in the cytosol. 6-deoxy-5-ketofructose 1-phosphate synthase (EC 2.2.1.11), encoded by WP_003641904.1.

Subsystem: 3-dehydroquinate biosynthesis II (archaea)